AGORA 1.03 Escherichia sp. 3_2_53FAA: Nitrogen metabolism
Organism: Escherichia sp. 3_2_53FAA
10 reactions and 25 genes.

reaction | equation | compartment | EC | gene rule | PMID
CBMTHL2: carbamate hydro-lyase | Carbamate + 2 H+ <-> CO2 + Ammonium | cytosol | - | - | -
NO3rPmq: Respiratory nitrate reductase, periplasmic (Menaquinol) | Menaquinol 8 [cytosol] + Nitrate [extracellular space] -> H2O [extracellular space] + Menaquinone 8 [cytosol] + Nitrite [extracellular space] | several | - | ESAG_03016 and ESAG_03015 and ESAG_03014 and ESAG_03013 and ESAG_03012 | -
NO2rPmq: Ammonia-forming cytochrome c nitrite reductase, periplasmic (Menaquinol) | 2 H+ [extracellular space] + 3 Menaquinol 8 [cytosol] + Nitrite [extracellular space] -> 2 H2O [extracellular space] + 3 Menaquinone 8 [cytosol] + Ammonium [extracellular space] | several | - | ESAG_03533 and ESAG_03534 and ESAG_03535 and ESAG_03536 | -
NO2rPuq: Ammonia-forming cytochrome c nitrite reductase, periplasmic (Ubiquinol) | 2 H+ [extracellular space] + Nitrite [extracellular space] + 3 Ubiquinol-8 [cytosol] -> 2 H2O [extracellular space] + Ammonium [extracellular space] + 3 Ubiquinone-8 [cytosol] | several | - | ESAG_03533 and ESAG_03534 and ESAG_03535 and ESAG_03536 | -
NO3rPuq: Respiratory nitrate reductase, periplasmic (Ubiquinol) | Nitrate [extracellular space] + Ubiquinol-8 [cytosol] -> H2O [extracellular space] + Nitrite [extracellular space] + Ubiquinone-8 [cytosol] | several | - | ESAG_03016 and ESAG_03015 and ESAG_03014 and ESAG_03013 and ESAG_03012 | -
NODOx: nitric oxide dioxygenase | NADH + 2 Nitric oxide + 2 O2 -> H+ + NAD+ + 2 Nitrate | cytosol | 1.14.12.17 | 469598.5.peg.3164 | -
NO3R1: Nitrate reductase (Ubiquinol-8) | 2 H+ [cytosol] + Nitrate [cytosol] + Ubiquinol-8 [cytosol] -> H2O [cytosol] + 2 H+ [extracellular space] + Nitrite [cytosol] + Ubiquinone-8 [cytosol] | several | - | (469598.5.peg.1765 and 469598.5.peg.1766 and 469598.5.peg.1767 and 469598.5.peg.1768) or (469598.5.peg.2350 and 469598.5.peg.2351 and 469598.5.peg.2352 and 469598.5.peg.2353) or (469598.5.peg.2792 and 469598.5.peg.2793 and 469598.5.peg.2794 and 469598.5.peg.2795 and 469598.5.peg.2796) | -
NO3R2: Nitrate reductase (Menaquinol-8) | 2 H+ [cytosol] + Menaquinol 8 [cytosol] + Nitrate [cytosol] -> H2O [cytosol] + 2 H+ [extracellular space] + Menaquinone 8 [cytosol] + Nitrite [cytosol] | several | - | (469598.5.peg.1765 and 469598.5.peg.1766 and 469598.5.peg.1767 and 469598.5.peg.1768) or (469598.5.peg.2350 and 469598.5.peg.2351 and 469598.5.peg.2352 and 469598.5.peg.2353) or 469598.5.peg.2796 or 469598.5.peg.4144 | -
NODOy: nitric oxide dioxygenase | NADPH + 2 Nitric oxide + 2 O2 -> H+ + NADP+ + 2 Nitrate | cytosol | 1.14.12.17 | 469598.5.peg.3164 | -
UGLYCH: Ureidoglycolate hydrolase | H2O + 2 H+ + (-)-Ureidoglycolate -> CO2 + glyoxylate + 2 Ammonium | cytosol | 3.5.1.116, 3.5.3.19 | 469598.5.peg.469 | -

Genes: ESAG_03533, ESAG_03534, ESAG_03535, ESAG_03536, 469598.5.peg.1765, 469598.5.peg.1766, 469598.5.peg.1767, 469598.5.peg.1768, 469598.5.peg.2350, 469598.5.peg.2351, 469598.5.peg.2352, 469598.5.peg.2353, 469598.5.peg.2792, 469598.5.peg.2793, 469598.5.peg.2794, 469598.5.peg.2795, 469598.5.peg.2796, 469598.5.peg.4144, ESAG_03016, ESAG_03015, ESAG_03014, ESAG_03013, ESAG_03012, 469598.5.peg.3164, 469598.5.peg.469